Riboflavin metabolism in Chlamydia pneumoniae J138
Subsystem of 138677.3 (emmamglass/PATHGENN), a genome-scale metabolic model of Chlamydia pneumoniae J138. It holds 9 reactions and 7 genes.
The model file names no subsystems; reactions are grouped by the subsystem or pathway that their identifiers have in BiGG, VMH, KEGG or MetaCyc, so a group may be only a fragment of its pathway.
Identifiers like cpn:CPn0872 are KEGG genes, often of other species, which seem to stand in for this genome's matching genes.

1. 3,4-Dihydroxy-2-butanone 4-phosphate synthase, EC 4.1.99.12
   D-Ribulose5-phosphate -> Formate + 3-4-dihydroxy-2-butanone4-phosphate + H+  (cytosol)
   Genes: cpn:CPn0872

2. 5-amino-6-(D-ribitylamino)uracil butanedionetransferase, EC 2.5.1.78
   4--1-D-Ribitylamino-5-aminouracil + 3-4-dihydroxy-2-butanone4-phosphate -> 2 H2O + Phosphate + H+ + 6-7-Dimethyl-8--1-D-ribityllumazine  (cytosol)
   Genes: cpn:CPn0873

3. 6,7-Dimethyl-8-(1-D-ribityl)lumazine:6,7-dimethyl-8-(1-D-ribityl), EC 2.5.1.9
   2 6-7-Dimethyl-8--1-D-ribityllumazine + H+ -> Riboflavin + 4--1-D-Ribitylamino-5-aminouracil  (cytosol)
   Genes: cpn:CPn0532

4. ATP:riboflavin 5'-phosphotransferase, EC 2.7.1.26
   ATP + Riboflavin <-> FMN + ADP  (cytosol)
   Genes: sbr:SY1_23010 or cpt:CpB0331

5. ATP:FMN adenylyltransferase, EC 2.7.7.2
   ATP + FMN -> FAD + PPi  (cytosol)
   Genes: sbr:SY1_23010 or cpt:CpB0331

6. GTP 7,8-8,9-dihydrolase (diphosphate-forming), EC 3.5.4.25
   3 H2O + GTP -> 2,5-Diamino-6-(5'-phosphoribosylamino)-4-pyrimidineone + PPi + Formate + 3 H+  (cytosol)
   Genes: cpn:CPn0872

7. 2,5-Diamino-6-hydroxy-4-(5-phosphoribosylamino)-pyrimidine 2-aminohydrolase, EC 3.5.4.26
   H2O + H+ + 2,5-Diamino-6-(5'-phosphoribosylamino)-4-pyrimidineone -> 5-Amino-6--5-phosphoribosylaminouracil + NH3  (cytosol)
   Genes: cpn:CPn0871

8. 5-Amino-6-(5-Phosphoribitylamino)Uracil:Nadp+ 1'-Oxidoreductase, EC 1.1.1.193
   NADP + 5-Amino-6--5-phosphoribitylaminouracil <-> NADPH + H+ + 5-Amino-6--5-phosphoribosylaminouracil  (cytosol)
   Genes: cpn:CPn0871

9. 5-amino-6-(5-phosphoribitylamino)uracil phosphatase, EC 3.1.3.-, 3.1.3.104
   5-Amino-6--5-phosphoribitylaminouracil + H2O -> Phosphate + 4--1-D-Ribitylamino-5-aminouracil  (cytosol)
   Genes: efc:EFAU004_02530